Phenylalanine metabolism in Cryptobacterium sp. CAG:338
Subsystem of 1262868.0 (lanl/friendlyNets), a genome-scale metabolic model of Cryptobacterium sp. CAG:338. It holds 3 reactions and 7 genes.
The model file names no subsystems; reactions are grouped by the subsystem or pathway that their identifiers have in BiGG, VMH, KEGG or MetaCyc, so a group may be only a fragment of its pathway.

- Acetaldehyde + NAD + CoA ⇌ NADH + Acetyl-CoA + H+ in the cytosol. acetaldehyde:NAD+ oxidoreductase (CoA-acetylating) (EC 1.2.1.10), encoded by CDD76152.1 or CDD76150.1.
- (3S)-3-Hydroxyadipyl-CoA + NAD + 4 H+ ⇌ 3-Oxoadipyl-CoA + NADH in the cytosol. (S)-3-hydroxyacyl-CoA:NAD+ oxidoreductase (EC 1.1.1.157, 1.1.1.35), encoded by CDD77594.1.
- 2-Oxoglutarate + L-Phenylalanine ⇌ L-Glutamate + Phenylpyruvate in the cytosol. L-Phenylalanine:2-oxoglutarate aminotransferase (EC 2.6.1.1, 2.6.1.5, 2.6.1.57), encoded by CDD75709.1 or CDD77489.1 or CDD77521.1 or CDD75709.1 or CDD77455.1.